# Cardiolipin Biosynthesis CL(15:0/18:0/i-20:0/i-20:0) (SMP0221886)

Organism: Homo sapiens
Category: Metabolite Pathway / Metabolic

## Summary
Cardiolipin (CL) is an important component of the inner mitochondrial membrane where it constitutes about 20% of the total lipid composition. It is essential for the optimal function of numerous enzymes that are involved in mitochondrial energy metabolism (Wikipedia). Cardiolipin biosynthesis occurs mainly in the mitochondria, but there also exists an alternative synthesis route for CDP-diacylglycerol that takes place in the endoplasmic reticulum. This second route may supplement this pathway. All membrane-localized enzymes are coloured dark green in the image. First, dihydroxyacetone phosphate (or glycerone phosphate) from glycolysis is used by the cytosolic enzyme glycerol-3-phosphate dehydrogenase [NAD(+)] to synthesize sn-glycerol 3-phosphate. Second, the mitochondrial outer membrane enzyme glycerol-3-phosphate acyltransferase esterifies an acyl-group to the sn-1 position of sn-glycerol 3-phosphate to form 1-acyl-sn-glycerol 3-phosphate (lysophosphatidic acid or LPA). Third, the enzyme 1-acyl-sn-glycerol-3-phosphate acyltransferase converts LPA into phosphatidic acid (PA or 1,2-diacyl-sn-glycerol 3-phosphate) by esterifying an acyl-group to the sn-2 position of the glycerol backbone. PA is then transferred to the inner mitochondrial membrane to continue cardiolipin synthesis. Fourth, magnesium-dependent phosphatidate cytidylyltransferase catalyzes the conversion of PA into CDP-diacylglycerol. Fifth, CDP-diacylglycerol--glycerol-3-phosphate 3-phosphatidyltransferase synthesizes phosphatidylglycerophosphate (PGP). Sixth, phosphatidylglycerophosphatase and protein-tyrosine phosphatase dephosphorylates PGP to form phosphatidylglycerol (PG). Last, cardiolipin synthase catalyzes the synthesis of cardiolipin by transferring a phosphatidyl group from a second CDP-diacylglycerol to PG. It requires a divalent metal cation cofactor.

## References
PMID 16678169, PMID 21173190, PMID 22409430, PMID 18238778, PMID 16460752, PMID 24549054, PMID 7772607, PMID 14702039, PMID 17974005